bin29.mdl (vicru93/Community-scale-metabolic-modelling-in-AD): genome-scale metabolic model of an organism or community that the file does not name
File bin29.mdl.xml in the GitHub repository vicru93/Community-scale-metabolic-modelling-in-AD.

The model has 875 reactions, 879 metabolites and 1027 genes. Metabolites by compartment: cytosol 789, extracellular space 90.
The model file names no subsystems; reactions are grouped by the subsystem or pathway that their identifiers have in BiGG, VMH, KEGG or MetaCyc, so a group may be only a fragment of its pathway.

Subsystems (reactions, genes):
- Exchange and demand reactions: 92, 0
- Reactions with no subsystem: 81, 170
- Purine metabolism: 59, 75
- Pyrimidine metabolism: 52, 58
- Transport: 52, 88
- Fatty acid biosynthesis: 34, 17
- Glycerophospholipid metabolism: 28, 20
- Glycine, serine and threonine metabolism: 20, 40
- Porphyrin and chlorophyll metabolism: 20, 5
- Arginine and proline metabolism: 17, 36
- Glycolysis / Gluconeogenesis: 17, 46
- Cysteine and methionine metabolism: 15, 31
- Alanine, aspartate and glutamate metabolism: 15, 45
- Nicotinate and nicotinamide metabolism: 14, 20
- Lipopolysaccharide biosynthesis: 14, 6
- Galactose metabolism: 13, 24
- Transport, Inner Membrane: 13, 92
- Pentose phosphate pathway: 13, 34
- Terpenoid backbone biosynthesis: 11, 14
- Lysine biosynthesis: 11, 24
- Valine, leucine and isoleucine biosynthesis: 11, 10
- Transport, extracellular: 11, 2
- Fructose and mannose metabolism: 10, 20
- Histidine metabolism: 10, 22
- Pantothenate and CoA biosynthesis: 9, 10
- Alternate Carbon Metabolism: 9, 20
- One carbon pool by folate: 9, 12
- Ubiquinone and other terpenoid-quinone biosynthesis: 9, 13
- Peptidoglycan biosynthesis: 8, 12
- Citrate cycle (TCA cycle): 8, 17
- Cofactor and Prosthetic Group Biosynthesis: 8, 10
- Pentose and glucuronate interconversions: 7, 25
- Fatty acid elongation: 7, 1
- Inorganic Ion Transport and Metabolism: 7, 14
- Amino sugar and nucleotide sugar metabolism: 7, 20
- Pyruvate metabolism: 7, 25
- Murein Recycling: 6, 12
- Vitamin B6 metabolism: 6, 6
- Nitrogen metabolism: 5, 6
- Glyoxylate and dicarboxylate metabolism: 5, 9
- Cell Envelope Biosynthesis: 5, 3
- Valine, leucine and isoleucine degradation: 4, 3
- Propanoate metabolism: 4, 16
- molybdenum cofactor biosynthesis: 4, 14
- biotin biosynthesis I: 4, 5
- cyanophycin metabolism: 4, 6
- Cysteine Metabolism: 3, 5
- Starch and sucrose metabolism: 3, 8
- Streptomycin biosynthesis: 3, 12
- Oxidative Phosphorylation: 3, 4
- Phenylalanine, tyrosine and tryptophan biosynthesis: 3, 4
- D-Glutamine and D-glutamate metabolism: 3, 10
- Folate biosynthesis: 3, 4
- Transport, Outer Membrane Porin: 3, 0
- superpathway of chorismate metabolism: 3, 0
- Lysine degradation: 2, 1
- Amino Acid Metabolism: 2, 8
- Methane metabolism: 2, 6
- Taurine and hypotaurine metabolism: 2, 4
- Phenylalanine metabolism: 2, 20
- Riboflavin metabolism: 2, 1
- Carbon fixation in photosynthetic organisms: 2, 14
- Murein Biosynthesis: 2, 10
- C5-Branched dibasic acid metabolism: 2, 8
- Butanoate metabolism: 2, 8
- Glutathione metabolism: 2, 6
- D-Alanine metabolism: 2, 8
- Thiamine metabolism: 2, 4
- Glycerolipid metabolism: 2, 10
- Nucleotide Salvage Pathway: 2, 2
- Transport, Mitochondrial: 2, 8
- Biosynthesis of siderophore group nonribosomal peptides: 1, 2
- D-arabinose degradation II: 1, 1
- Fatty Acid Degradation: 1, 1
- Selenoamino acid metabolism: 1, 2
- L-lysine biosynthesis I: 1, 4
- Teichoic acid biosynthesis: 1, 4
- Peptidoglycan Metabolism: 1, 2
- Purine and Pyrimidine Biosynthesis: 1, 2
- Transport, Vacuolar: 1, 2
- superoxide radicals degradation: 1, 2
- Respiration: 1, 2
- Oxidoreduction of electron transfer metabolites: 1, 2
- rubber biosynthesis: 1, 2
- heterolactic fermentation: 1, 4
- Tyrosine metabolism: 1, 2
- ophiobolin F biosynthesis: 1, 4
- Quinone Biosynthesis: 1, 4
- Caprolactam degradation: 1, 2
- Nucleotide Metabolism: 1, 2
- Aminobenzoate degradation: 1, 2
- Cofactor and Prosthetic Group Metabolism: 1, 2
- sedoheptulose bisphosphate bypass: 1, 4
- pyruvate fermentation to acetate and lactate I: 1, 2
- S-methyl-5'-thioadenosine degradation III: 1, 1
- methanogenesis from methanol: 1, 4
- coenzyme B/coenzyme M regeneration III (coenzyme F420-dependent): 1, 4
- ATP biosynthesis: 1, 6
- methylerythritol phosphate pathway I: 1, 2
- superpathway of fucose and rhamnose degradation: 1, 2
- thioredoxin pathway: 1, 2
- glycogen degradation I: 1, 4
- thiazole component of thiamine diphosphate biosynthesis I: 1, 10
- Tryptophan metabolism: 1, 0
- aminopropanol phosphate biosynthesis II: 1, 0
- L-lysine degradation VII: 1, 0
- Transport, Nuclear: 1, 0
- superpathway of (Kdo)2-lipid A biosynthesis: 1, 0
- Lipids: 1, 0
- Citric Acid Cycle: 1, 0
- Fatty Acid Metabolism: 1, 0
- Transport, Peroxisomal: 1, 0

Biomass reaction GramNegativeBiomass: 0.0121667 DNA + 0.544167 Protein + 0.191167 mRNA + 0.00160004 CoA + 0.00160004 ACP + 0.00160004 NAD + 0.00160004 NADP + 0.00160004 K+ + 0.00160004 Mg + 0.00160004 fe3 + 0.00160004 Ca2+ + 0.00160004 Cl- + 0.00160004 Co2+ + 0.00160004 Cu2+ + 0.00160004 FAD + 0.00160004 Fe2+ + 0.00160004 Mn2+ + 0.00160004 Sulfate + 0.00160004 Zn2+ + 0.00160004 Pyridoxal phosphate + 0.00160004 Riboflavin + 0.00160004 S-Adenosyl-L-methionine + 0.00160004 10-Formyltetrahydrofolate + 0.00160004 Tetrahydrofolate + 0.00160004 5-Methyltetrahydrofolate + 0.00160004 GSH + 0.00160004 Heme + 0.00160004 Siroheme + 0.00160004 Spermidine + 0.00160004 Putrescine + 0.00160004 TPP + 0.00160004 Ubiquinone-8 + 0.00160004 2-Demethylmenaquinone 8 + 0.00160004 Menaquinone 8 + 0.00160004 Calomide + 0.0248035 Stearoylcardiolipin (B. subtilis) + 0.0248035 Phosphatidylglycerol dioctadecanoyl + 0.0248035 phosphatidylethanolamine dioctadecanoyl + 0.0320793 Lauroyl-KDO2-lipid IV(A) + 0.0320793 Bactoprenyl diphosphate + 0.0320793 Peptidoglycan polymer (n subunits) + 40 ATP + 40 H2O => 0.00160004 apo-ACP + 39.9984 Phosphate + 0.00160004 Dimethylbenzimidazole + 0.00160004 Cobinamide + 0.0320793 Peptidoglycan polymer (n-1 subunits) + 40 ADP + 40 H+ + Biomass